One subsystem of Physcomitrella_patens_SEED_model (dengxiao01/model_contorl), a genome-scale metabolic model of Physcomitrium patens: 9 reactions and 10 genes.
The model file names no subsystems; reactions are grouped by the subsystem or pathway that their identifiers have in BiGG, VMH, KEGG or MetaCyc, so a group may be only a fragment of its pathway.

reaction | equation | compartment | EC | gene rule | PMID
acyl coenzyme A ligase d0 | ATP + CoA + Myristic acid => PPi + AMP + H+ + Myristoyl-CoA | stroma_0 | 6.2.1.3 | Phpat.021G009300.1 or Phpat.005G076600.1 or Phpat.021G034400.1 or Phpat.003G088100.1 or Phpat.018G070800.1 or Phpat.016G060900.1 or Phpat.006G042200.1 or Phpat.022G030000.1 or Phpat.005G029400.1 or Phpat.012G072600.1 | -
acyl coenzyme A ligase r0 | ATP + CoA + Myristic acid => PPi + AMP + H+ + Myristoyl-CoA | endoplasmic_Reticulum_0 | 6.2.1.3 | Phpat.021G009300.1 or Phpat.005G076600.1 or Phpat.021G034400.1 or Phpat.003G088100.1 or Phpat.018G070800.1 or Phpat.016G060900.1 or Phpat.006G042200.1 or Phpat.022G030000.1 or Phpat.005G029400.1 or Phpat.012G072600.1 | -
acyl coenzyme A ligase x0 | ATP + CoA + Myristic acid => PPi + AMP + H+ + Myristoyl-CoA | peroxisome_0 | 6.2.1.3 | Phpat.021G009300.1 or Phpat.005G076600.1 or Phpat.021G034400.1 or Phpat.003G088100.1 or Phpat.018G070800.1 or Phpat.016G060900.1 or Phpat.006G042200.1 or Phpat.022G030000.1 or Phpat.005G029400.1 or Phpat.012G072600.1 | -
acyl coenzyme A ligase d0 | ATP + CoA + ocdca => PPi + AMP + H+ + strcoa | stroma_0 | 6.2.1.3 | Phpat.021G009300.1 or Phpat.005G076600.1 or Phpat.021G034400.1 or Phpat.003G088100.1 or Phpat.018G070800.1 or Phpat.016G060900.1 or Phpat.006G042200.1 or Phpat.022G030000.1 or Phpat.005G029400.1 or Phpat.012G072600.1 | -
acyl coenzyme A ligase r0 | ATP + CoA + ocdca => PPi + AMP + H+ + strcoa | endoplasmic_Reticulum_0 | 6.2.1.3 | Phpat.021G009300.1 or Phpat.005G076600.1 or Phpat.021G034400.1 or Phpat.003G088100.1 or Phpat.018G070800.1 or Phpat.016G060900.1 or Phpat.006G042200.1 or Phpat.022G030000.1 or Phpat.005G029400.1 or Phpat.012G072600.1 | -
acyl coenzyme A ligase x0 | ATP + CoA + ocdca => PPi + AMP + H+ + strcoa | peroxisome_0 | 6.2.1.3 | Phpat.021G009300.1 or Phpat.005G076600.1 or Phpat.021G034400.1 or Phpat.003G088100.1 or Phpat.018G070800.1 or Phpat.016G060900.1 or Phpat.006G042200.1 or Phpat.022G030000.1 or Phpat.005G029400.1 or Phpat.012G072600.1 | -
acyl coenzyme A ligase d0 | ATP + CoA + Docosanoate => PPi + AMP + H+ + Behenoyl-CoA | stroma_0 | 6.2.1.3 | Phpat.021G009300.1 or Phpat.005G076600.1 or Phpat.021G034400.1 or Phpat.003G088100.1 or Phpat.018G070800.1 or Phpat.016G060900.1 or Phpat.006G042200.1 or Phpat.022G030000.1 or Phpat.005G029400.1 or Phpat.012G072600.1 | -
acyl coenzyme A ligase r0 | ATP + CoA + Docosanoate => PPi + AMP + H+ + Behenoyl-CoA | endoplasmic_Reticulum_0 | 6.2.1.3 | Phpat.021G009300.1 or Phpat.005G076600.1 or Phpat.021G034400.1 or Phpat.003G088100.1 or Phpat.018G070800.1 or Phpat.016G060900.1 or Phpat.006G042200.1 or Phpat.022G030000.1 or Phpat.005G029400.1 or Phpat.012G072600.1 | -
acyl coenzyme A ligase x0 | ATP + CoA + Docosanoate => PPi + AMP + H+ + Behenoyl-CoA | peroxisome_0 | 6.2.1.3 | Phpat.021G009300.1 or Phpat.005G076600.1 or Phpat.021G034400.1 or Phpat.003G088100.1 or Phpat.018G070800.1 or Phpat.016G060900.1 or Phpat.006G042200.1 or Phpat.022G030000.1 or Phpat.005G029400.1 or Phpat.012G072600.1 | -

Subsystem: long-chain fatty acid activation